A KEGG organism pathway
Organism: Frederiksenia canicola (Prokaryotes > Bacteria > other Gammaproteobacteria > Frederiksenia)
Derived from the reference map by orthology, which does not show that the pathway is active here.

Reactions
  2-Hydroxymuconate <=> gamma-Oxalocrotonate (R03966, EC 5.3.2.6). Catalysed by 4-oxalocrotonate tautomerase: A4G17_10030.
  Acetaldehyde => Acetyl-CoA. Acetaldehyde + CoA + NAD+ <=> Acetyl-CoA + NADH + H+ (R00228, EC 1.2.1.10). Catalysed by acetaldehyde dehydrogenase / alcohol dehydrogenase: A4G17_05945.
  2-Hydroxy-5-methyl-cis,cis-muconate <=> 2-Oxo-5-methyl-cis-muconate (R05389, EC 5.3.2.6). Catalysed by 4-oxalocrotonate tautomerase: A4G17_10030.
  Phenol => 4-Hydroxybenzoate. 4-Hydroxybenzoate <=> Phenol + CO2 (R01238, EC 4.1.1.61). Catalysed by flavin prenyltransferase: A4G17_08380.
  epsilon-Caprolactone => 6-Hydroxyhexanoic acid. epsilon-Caprolactone + H2O <=> 6-Hydroxyhexanoic acid (R03751, EC 3.1.1.17). Catalysed by gluconolactonase: A4G17_02960.
  4-Hydroxyphenylacetate => 3,4-Dihydroxyphenylacetate. 4-Hydroxyphenylacetate + Oxygen + NADH + H+ <=> 3,4-Dihydroxyphenylacetate + NAD+ + H2O (R02698, EC 1.14.14.9). Catalysed by flavin reductase (NADH): A4G17_04940.
  1-Hydroxymethylnaphthalene => 1-Naphthaldehyde. 1-Hydroxymethylnaphthalene + NAD+ <=> 1-Naphthaldehyde + NADH + H+ (R06917, EC 1.1.1.1). Catalysed by acetaldehyde dehydrogenase / alcohol dehydrogenase: A4G17_05945.
  (2-Naphthyl)methanol => 2-Naphthaldehyde. (2-Naphthyl)methanol + NAD+ <=> 2-Naphthaldehyde + NADH + H+ (R06927, EC 1.1.1.1). Catalysed by acetaldehyde dehydrogenase / alcohol dehydrogenase: A4G17_05945.

Name of this pathway: Degradation of aromatic compounds - Frederiksenia canicola
KEGG pathway fcl01220
Class: Pathway map
